KBase model GCF_000316625.1: Lysine degradation
Organism: Nostoc sp. PCC 7107
3 reactions and 2 genes.
The model file names no subsystems; reactions are grouped by the subsystem or pathway that their identifiers have in BiGG, VMH, KEGG or MetaCyc, so a group may be only a fragment of its pathway.

1. L-lysine carboxy-lyase (cadaverine-forming), EC 4.1.1.18
   L-Lysine + H+ → CO2 + Cadaverine  (cytosol)
   Genes: NOS7107_RS14505

2. 6-Amino-2-oxohexanoate cyclation
   2-Oxo-6-aminocaproate → H2O + H+ + delta1-Piperideine-2-carboxylate  (cytosol)

3. Butanoyl-CoA:(acceptor) 2,3-oxidoreductase, EC 1.3.1.44, 1.3.8.1
   NADH + H+ + Crotonyl-CoA → NAD + Butyryl-CoA  (cytosol)
   Genes: NOS7107_RS07445